KBase model GCF_000968535.2: Biotin metabolism
Organism: Methylotuvimicrobium alcaliphilum 20Z
3 reactions and 3 genes.
The model file names no subsystems; reactions are grouped by the subsystem or pathway that their identifiers have in BiGG, VMH, KEGG or MetaCyc, so a group may be only a fragment of its pathway.

1. 6-Carboxyhexanoyl-CoA:L-alanine C-carboxyhexanoyltransferase (decarboxylating) (rxn02297_c0), EC 2.3.1.47
   L-Alanine + H+ + Pimeloyl-CoA -> CoA + CO2 + 8-Amino-7-oxononanoate  (cytosol)
   Genes: MEALZ_RS11370

2. S-Adenosyl-L-methionine:8-amino-7-oxononanoate aminotransferase (rxn02312_c0), EC 2.6.1.62
   S-Adenosyl-L-methionine + 8-Amino-7-oxononanoate <-> 7-8-Diaminononanoate + S-Adenosyl-4-methylthio-2-oxobutanoate  (cytosol)
   Genes: MEALZ_RS07070

3. 7,8-Diaminononanoate:carbon-dioxide cyclo-ligase (rxn02277_c0), EC 6.3.3.3
   ATP + CO2 + 7-8-Diaminononanoate -> ADP + Phosphate + 3 H+ + Dethiobiotin  (cytosol)
   Genes: MEALZ_RS11355

Genes: MEALZ_RS07070, MEALZ_RS11355, MEALZ_RS11370